AGORA2 Ralstonia pickettii 12D: Nucleotide salvage pathway
Organism: Ralstonia pickettii 12D
4 reactions and 5 genes.

- Adenine + 5-Phospho-alpha-D-ribose 1-diphosphate => AMP + Diphosphate in the cytosol. Adenine Phosphoribosyltransferase (EC 2.4.2.7, 2.4.2.8), encoded by RPIC12D_RS01490. Rhea 16612; KEGG R00190; MetaNetX MNXR95482.
- Guanine + 5-Phospho-alpha-D-ribose 1-diphosphate => GMP + Diphosphate in the cytosol. Guanine Phosphoribosyltransferase (EC 2.4.2.22, 2.4.2.7, 2.4.2.8), encoded by RPIC12D_RS13255 or RPIC12D_RS05850. Rhea 25427; KEGG R01229; MetaNetX MNXR100409.
- Hypoxanthine + 5-Phospho-alpha-D-ribose 1-diphosphate => IMP + Diphosphate in the cytosol. Hypoxanthine Phosphoribosyltransferase (Hypoxanthine) (EC 2.4.2.8), encoded by RPIC12D_RS13255. Rhea 17976; KEGG R01132; MetaNetX MNXR100752.
- 5-Phospho-alpha-D-ribose 1-diphosphate + uracil => Diphosphate + UMP in the cytosol. uracil phosphoribosyltransferase (EC 2.4.2.9), encoded by RPIC12D_RS02835 and (RPIC12D_RS10015 or RPIC12D_RS02835). KEGG R00966; MetaNetX MNXR105142.

Genes: RPIC12D_RS01490, RPIC12D_RS13255, RPIC12D_RS05850, RPIC12D_RS02835, RPIC12D_RS10015